# Metabolic pathways - Herbaspirillum hiltneri (part 3 of 8)
KEGG pathway hht01100
Organism: Herbaspirillum hiltneri (Prokaryotes > Bacteria > Betaproteobacteria > Herbaspirillum)
Projected from a reference pathway through KEGG orthologs, so not all of it need apply to this organism.

## Adenine ribonucleotide degradation, AMP => Urate (module M00958, complete in this genome)
7) Xanthine <=> Urate. Xanthine + NAD+ + H2O <=> Urate + NADH + H+ (R02103, EC 1.17.1.4). Catalysed by xanthine dehydrogenase YagR molybdenum-binding subunit: F506_22145; xanthine dehydrogenase YagS FAD-binding subunit: F506_22140; xanthine dehydrogenase small subunit: F506_08795; xanthine dehydrogenase large subunit: F506_08790; xanthine dehydrogenase YagT iron-sulfur-binding subunit: F506_22135.

## Guanine ribonucleotide biosynthesis, IMP => GDP,GTP (module M00050, complete in this genome)
1) IMP <=> Xanthosine 5'-phosphate. IMP + NAD+ + H2O <=> Xanthosine 5'-phosphate + NADH + H+ (R01130, EC 1.1.1.205). Catalysed by IMP dehydrogenase: F506_11805.
2) Xanthosine 5'-phosphate <=> GMP. ATP + Xanthosine 5'-phosphate + Ammonia <=> AMP + Diphosphate + GMP (R01230, EC 6.3.5.2). Catalysed by GMP synthase (glutamine-hydrolysing): guaA (F506_11810), F506_12220. Alternatively: ATP + Xanthosine 5'-phosphate + L-Glutamine + H2O <=> AMP + Diphosphate + GMP + L-Glutamate (R01231, EC 6.3.5.2). Catalysed by GMP synthase (glutamine-hydrolysing): guaA, F506_12220.
3) GMP <=> GDP. ATP + GMP <=> ADP + GDP (R00332, EC 2.7.4.8). Catalysed by guanylate kinase: F506_16245.
4) GDP <=> GTP. ATP + GDP <=> ADP + GTP (R00330, EC 2.7.4.6). Catalysed by nucleoside-diphosphate kinase: F506_10905.

## Glucuronate degradation, glucuronate => pyruvate + glyceraldehyde-3P (module M00061, complete in this genome)
1) D-Glucuronate <=> D-Fructuronate (R01482, EC 5.3.1.12). Catalysed by glucuronate isomerase: F506_14395.
2) D-Fructuronate <=> D-Mannonate. D-Mannonate + NAD+ <=> D-Fructuronate + NADH + H+ (R02454, EC 1.1.1.57). Catalysed by fructuronate reductase: F506_14420.
3) D-Mannonate <=> 2-Dehydro-3-deoxy-D-gluconate. D-Mannonate <=> 2-Dehydro-3-deoxy-D-gluconate + H2O (R05606, EC 4.2.1.8). Catalysed by mannonate dehydratase: F506_05980.
4) 2-Dehydro-3-deoxy-D-gluconate <=> 2-Dehydro-3-deoxy-6-phospho-D-gluconate. ATP + 2-Dehydro-3-deoxy-D-gluconate <=> ADP + 2-Dehydro-3-deoxy-6-phospho-D-gluconate (R01541, EC 2.7.1.45). Catalysed by 2-dehydro-3-deoxygluconokinase: F506_13905, F506_17190.
5) 2-Dehydro-3-deoxy-6-phospho-D-gluconate <=> Pyruvate + D-Glyceraldehyde 3-phosphate. 2-Dehydro-3-deoxy-6-phospho-D-gluconate <=> D-Glyceraldehyde 3-phosphate + Pyruvate (R05605, EC 4.1.2.14). Catalysed by 2-dehydro-3-deoxyphosphogluconate aldolase / (4S)-4-hydroxy-2-oxoglutarate aldolase: F506_20910.

## Tyrosine degradation, tyrosine => homogentisate (module M00044, complete in this genome)
1) L-Tyrosine <=> 3-(4-Hydroxyphenyl)pyruvate. L-Tyrosine + 2-Oxoglutarate <=> 3-(4-Hydroxyphenyl)pyruvate + L-Glutamate (R00734, EC 2.6.1.57, 2.6.1.9). Catalysed by histidinol-phosphate aminotransferase: F506_03565, F506_19275, F506_21050; aromatic-amino-acid transaminase: F506_10105.
2) 3-(4-Hydroxyphenyl)pyruvate <=> Homogentisate. 3-(4-Hydroxyphenyl)pyruvate + Oxygen <=> Homogentisate + CO2 (R02521, EC 1.13.11.27). Catalysed by 4-hydroxyphenylpyruvate dioxygenase: F506_14225.
3) Homogentisate <=> 4-Maleylacetoacetate. Homogentisate + Oxygen <=> 4-Maleylacetoacetate (R02519, EC 1.13.11.5). Catalysed by homogentisate 1,2-dioxygenase: F506_07905.
4) 4-Maleylacetoacetate <=> 4-Fumarylacetoacetate (R03181, EC 5.2.1.2). Catalysed by maleylacetoacetate isomerase: F506_07915.
5) 4-Fumarylacetoacetate <=> Acetoacetate + Fumarate. Acetoacetate + Fumarate <=> 4-Fumarylacetoacetate + H2O (R01364, EC 3.7.1.2). Catalysed by fumarylacetoacetase: F506_07910.

## Pantothenate biosynthesis, valine/L-aspartate => pantothenate (module M00119, complete in this genome)
1) L-Valine <=> 3-Methyl-2-oxobutanoic acid. Reaction R01214 (F506_06630, F506_12495), as in step 5 of module M00019.
2) 3-Methyl-2-oxobutanoic acid <=> 2-Dehydropantoate. 5,10-Methylenetetrahydrofolate + 3-Methyl-2-oxobutanoic acid + H2O <=> Tetrahydrofolate + 2-Dehydropantoate (R01226, EC 2.1.2.11). Catalysed by 3-methyl-2-oxobutanoate hydroxymethyltransferase: panB (F506_06375).
3) 2-Dehydropantoate <=> (R)-Pantoate. (R)-Pantoate + NADP+ <=> 2-Dehydropantoate + NADPH + H+ (R02472, EC 1.1.1.169). Catalysed by 2-dehydropantoate 2-reductase: F506_04605.
4) New starting compound: L-Aspartate <=> beta-Alanine. L-Aspartate <=> beta-Alanine + CO2 (R00489, EC 4.1.1.11). Catalysed by aspartate 1-decarboxylase: F506_06780.
5) (R)-Pantoate + beta-Alanine <=> Pantothenate. ATP + (R)-Pantoate + beta-Alanine <=> AMP + Diphosphate + Pantothenate (R02473, EC 6.3.2.1). Catalysed by pantoate--beta-alanine ligase: F506_15030.

## Pentose phosphate pathway, non-oxidative phase, fructose-6P => ribose-5P (module M00007, complete in this genome)
1) D-Fructose 6-phosphate + D-Glyceraldehyde 3-phosphate <=> D-Erythrose 4-phosphate + D-Xylulose 5-phosphate (R01067, EC 2.2.1.1). Catalysed by transketolase: F506_00965, F506_00970, F506_18655.
2) D-Erythrose 4-phosphate + D-Fructose 6-phosphate <=> Sedoheptulose 7-phosphate + D-Glyceraldehyde 3-phosphate. Sedoheptulose 7-phosphate + D-Glyceraldehyde 3-phosphate <=> D-Erythrose 4-phosphate + D-Fructose 6-phosphate (R08575, EC 2.2.1.2). Catalysed by transaldolase: F506_20940.
3) Sedoheptulose 7-phosphate + D-Glyceraldehyde 3-phosphate <=> D-Ribose 5-phosphate + D-Xylulose 5-phosphate (R01641, EC 2.2.1.1). Catalysed by transketolase: F506_00965, F506_00970, F506_18655.
4) D-Xylulose 5-phosphate <=> D-Ribulose 5-phosphate. D-Ribulose 5-phosphate <=> D-Xylulose 5-phosphate (R01529, EC 5.1.3.1). Catalysed by ribulose-phosphate 3-epimerase: F506_01955.
5) D-Ribulose 5-phosphate <=> D-Ribose 5-phosphate. D-Ribose 5-phosphate <=> D-Ribulose 5-phosphate (R01056, EC 5.3.1.6). Catalysed by ribose 5-phosphate isomerase A: F506_20855.

## Coenzyme A biosynthesis, pantothenate => CoA (module M00120, complete in this genome)
1) Pantothenate <=> D-4'-Phosphopantothenate. ATP + Pantothenate <=> ADP + D-4'-Phosphopantothenate (R03018, EC 2.7.1.33). Catalysed by type III pantothenate kinase: F506_02895.
2) D-4'-Phosphopantothenate <=> (R)-4'-Phosphopantothenoyl-L-cysteine. CTP + D-4'-Phosphopantothenate + L-Cysteine <=> CMP + Diphosphate + (R)-4'-Phosphopantothenoyl-L-cysteine (R04231, EC 6.3.2.5). Catalysed by phosphopantothenoylcysteine decarboxylase / phosphopantothenate---cysteine ligase: F506_18755.
3) (R)-4'-Phosphopantothenoyl-L-cysteine <=> Pantetheine 4'-phosphate. (R)-4'-Phosphopantothenoyl-L-cysteine <=> Pantetheine 4'-phosphate + CO2 (R03269, EC 4.1.1.36). Catalysed by phosphopantothenoylcysteine decarboxylase / phosphopantothenate---cysteine ligase: F506_18755.
4) Pantetheine 4'-phosphate <=> Dephospho-CoA. ATP + Pantetheine 4'-phosphate <=> Diphosphate + Dephospho-CoA (R03035, EC 2.7.7.3). Catalysed by pantetheine-phosphate adenylyltransferase: F506_03460.
5) Dephospho-CoA <=> CoA. ATP + Dephospho-CoA <=> ADP + CoA (R00130, EC 2.7.1.24). Catalysed by dephospho-CoA kinase: F506_00620.

## Galactonate degradation, De Ley-Doudoroff pathway, galactonate => glycerate-3P (module M00552, complete in this genome)
1) D-Galactonate <=> 2-Dehydro-3-deoxy-D-galactonate. D-Galactonate <=> 2-Dehydro-3-deoxy-D-galactonate + H2O (R03033, EC 4.2.1.6). Catalysed by galactonate dehydratase: F506_07250.
2) 2-Dehydro-3-deoxy-D-galactonate <=> 2-Dehydro-3-deoxy-6-phospho-D-galactonate. ATP + 2-Dehydro-3-deoxy-D-galactonate <=> ADP + 2-Dehydro-3-deoxy-6-phospho-D-galactonate (R03387, EC 2.7.1.58). Catalysed by 2-dehydro-3-deoxygalactonokinase: F506_02130, F506_07260.
3) 2-Dehydro-3-deoxy-6-phospho-D-galactonate <=> D-Glyceraldehyde 3-phosphate. 2-Dehydro-3-deoxy-6-phospho-D-galactonate <=> Pyruvate + D-Glyceraldehyde 3-phosphate (R01064, EC 4.1.2.21). Catalysed by 2-dehydro-3-deoxyphosphogalactonate aldolase: F506_02125, F506_07255.
4) D-Glyceraldehyde 3-phosphate <=> 3-Phospho-D-glyceroyl phosphate. D-Glyceraldehyde 3-phosphate + Orthophosphate + NAD+ <=> 3-Phospho-D-glyceroyl phosphate + NADH + H+ (R01061, EC 1.2.1.12). Catalysed by glyceraldehyde 3-phosphate dehydrogenase (phosphorylating): gapA (F506_18645).
5) 3-Phospho-D-glyceroyl phosphate <=> 3-Phospho-D-glycerate. ATP + 3-Phospho-D-glycerate <=> ADP + 3-Phospho-D-glyceroyl phosphate (R01512, EC 2.7.2.3). Catalysed by phosphoglycerate kinase: F506_06645, F506_12510.

## Molybdenum cofactor biosynthesis, GTP => molybdenum cofactor (module M00880, complete in this genome)
1) GTP <=> (8S)-3',8-Cyclo-7,8-dihydroguanosine 5'-triphosphate. GTP + S-Adenosyl-L-methionine + Reduced acceptor <=> (8S)-3',8-Cyclo-7,8-dihydroguanosine 5'-triphosphate + 5'-Deoxyadenosine + L-Methionine + Acceptor (R09394, EC 4.1.99.22). Catalysed by GTP 3',8-cyclase: F506_11135.
2) (8S)-3',8-Cyclo-7,8-dihydroguanosine 5'-triphosphate <=> Precursor Z. (8S)-3',8-Cyclo-7,8-dihydroguanosine 5'-triphosphate + H2O <=> Precursor Z + Diphosphate (R11372, EC 4.6.1.17). Catalysed by cyclic pyranopterin monophosphate synthase: moaC (F506_06600).
3) Precursor Z <=> Molybdopterin. Precursor Z + 2 Thiocarboxy-[sulfur-carrier protein] <=> Molybdopterin + 2 Sulfur-carrier protein (R09395, EC 2.8.1.12). Catalysed by molybdopterin synthase catalytic subunit: F506_16410.
4) Molybdopterin <=> Adenylated molybdopterin. ATP + Molybdopterin <=> Diphosphate + Adenylated molybdopterin (R09726, EC 2.7.7.75). Catalysed by molybdopterin adenylyltransferase: F506_18170.
5) Adenylated molybdopterin <=> Molybdoenzyme molybdenum cofactor. Adenylated molybdopterin + Molybdate <=> Molybdoenzyme molybdenum cofactor + AMP + H2O (R09735, EC 2.10.1.1). Catalysed by molybdopterin molybdotransferase: F506_11125, F506_16435.

## Adenine ribonucleotide biosynthesis, IMP => ADP,ATP (module M00049, complete in this genome)
1) IMP <=> N6-(1,2-Dicarboxyethyl)-AMP. GTP + IMP + L-Aspartate <=> GDP + Orthophosphate + N6-(1,2-Dicarboxyethyl)-AMP (R01135, EC 6.3.4.4). Catalysed by adenylosuccinate synthase: F506_10975.
2) N6-(1,2-Dicarboxyethyl)-AMP <=> AMP. N6-(1,2-Dicarboxyethyl)-AMP <=> Fumarate + AMP (R01083, EC 4.3.2.2). Catalysed by adenylosuccinate lyase: F506_06720.
3) AMP <=> ADP. ATP + AMP <=> 2 ADP (R00127, EC 2.7.4.3). Catalysed by adenylate kinase: F506_08045.
4) ADP <=> ATP. ATP + NDP <=> ADP + Nucleoside triphosphate (R00331, EC 2.7.4.6). Catalysed by nucleoside-diphosphate kinase: F506_10905.

## Entner-Doudoroff pathway, glucose-6P => glyceraldehyde-3P + pyruvate (module M00008, complete in this genome)
1) beta-D-Glucose 6-phosphate <=> D-Glucono-1,5-lactone 6-phosphate. beta-D-Glucose 6-phosphate + NADP+ <=> D-Glucono-1,5-lactone 6-phosphate + NADPH + H+ (R02736, EC 1.1.1.363, 1.1.1.49). Catalysed by glucose-6-phosphate 1-dehydrogenase: F506_07185, F506_20925.
2) D-Glucono-1,5-lactone 6-phosphate <=> 6-Phospho-D-gluconate. D-Glucono-1,5-lactone 6-phosphate + H2O <=> 6-Phospho-D-gluconate (R02035, EC 3.1.1.31). Catalysed by 6-phosphogluconolactonase: F506_09975.
3) 6-Phospho-D-gluconate <=> 2-Dehydro-3-deoxy-6-phospho-D-gluconate. 6-Phospho-D-gluconate <=> 2-Dehydro-3-deoxy-6-phospho-D-gluconate + H2O (R02036, EC 4.2.1.12). Catalysed by phosphogluconate dehydratase: F506_20915.
4) 2-Dehydro-3-deoxy-6-phospho-D-gluconate <=> D-Glyceraldehyde 3-phosphate + Pyruvate. Reaction R05605 (F506_20910), as in step 5 of module M00061.

## Leucine biosynthesis, 2-oxoisovalerate => 2-oxoisocaproate (module M00432, complete in this genome)
1) 3-Methyl-2-oxobutanoic acid + Acetyl-CoA <=> alpha-Isopropylmalate. alpha-Isopropylmalate + CoA <=> Acetyl-CoA + 3-Methyl-2-oxobutanoic acid + H2O (R01213, EC 2.3.3.13). Catalysed by 2-isopropylmalate synthase: F506_14100, F506_18495.
2) alpha-Isopropylmalate => (2R,3S)-3-Isopropylmalate. alpha-Isopropylmalate <=> 2-Isopropylmaleate + H2O (R03968, EC 4.2.1.33). Catalysed by 3-isopropylmalate/(R)-2-methylmalate dehydratase large subunit: F506_01545, F506_07460, F506_08620, F506_17285, F506_20695; 3-isopropylmalate/(R)-2-methylmalate dehydratase small subunit: F506_01550, F506_07455, F506_08630, F506_17290, F506_20690. Then: (2R,3S)-3-Isopropylmalate <=> 2-Isopropylmaleate + H2O (R04001, EC 4.2.1.33). Catalysed by 3-isopropylmalate/(R)-2-methylmalate dehydratase large subunit: F506_01545, F506_07460, F506_08620, F506_17285, F506_20695; 3-isopropylmalate/(R)-2-methylmalate dehydratase small subunit: F506_01550, F506_07455, F506_08630, F506_17290, F506_20690.
3) (2R,3S)-3-Isopropylmalate <=> 4-Methyl-2-oxopentanoate. (2R,3S)-3-Isopropylmalate + NAD+ <=> (2S)-2-Isopropyl-3-oxosuccinate + NADH + H+ (R04426, EC 1.1.1.85). Catalysed by 3-isopropylmalate dehydrogenase: F506_08635. Then: 4-Methyl-2-oxopentanoate + CO2 <=> (2S)-2-Isopropyl-3-oxosuccinate (R01652). Non-enzymatic.

## Fatty acid biosynthesis, initiation (module M00082, complete in this genome)
1) Acetyl-CoA <=> Malonyl-CoA. ATP + Acetyl-CoA + HCO3- <=> ADP + Orthophosphate + Malonyl-CoA (R00742, EC 6.4.1.2). Catalysed by acetyl-CoA carboxylase, biotin carboxylase subunit: F506_00785; acetyl-CoA carboxylase carboxyl transferase subunit alpha: F506_11070; acetyl-CoA carboxylase carboxyl transferase subunit beta: F506_08670; acetyl-CoA carboxylase biotin carboxyl carrier protein: F506_00790.
2) Malonyl-CoA <=> Malonyl-[acyl-carrier protein]. Malonyl-CoA + Acyl-carrier protein <=> CoA + Malonyl-[acyl-carrier protein] (R01626, EC 2.3.1.39). Catalysed by [acyl-carrier-protein] S-malonyltransferase: F506_09335, F506_15755.
3) From the substrate of step 1: Acetyl-CoA <=> Acetyl-[acyl-carrier protein]. Reaction R01624. No gene is listed for this step.
4) Acetyl-[acyl-carrier protein] + Malonyl-[acyl-carrier protein] <=> Acetoacetyl-[acp]. Reaction R04355 (F506_17435, F506_09350, F506_17450), as in step 1 of module M00083.
  Alternative to steps 3-4: Acetyl-CoA + Malonyl-[acyl-carrier protein] <=> Acetoacetyl-[acp]. Acetyl-CoA + Malonyl-[acyl-carrier protein] <=> Acetoacetyl-[acp] + CoA + CO2 (R10707, EC 2.3.1.180). Catalysed by 3-oxoacyl-[acyl-carrier-protein] synthase III: F506_09330.

## dTDP-L-Rha biosynthesis, Glc-1P => dTDP-L-Rha (module M00793, complete in this genome)
1) D-Glucose 1-phosphate <=> dTDP-glucose. dTTP + D-Glucose 1-phosphate <=> Diphosphate + dTDP-glucose (R02328, EC 2.7.7.24). Catalysed by glucose-1-phosphate thymidylyltransferase: F506_01195, F506_19970.
2) dTDP-glucose <=> dTDP-4-oxo-6-deoxy-D-glucose. dTDP-glucose <=> dTDP-4-oxo-6-deoxy-D-glucose + H2O (R06513, EC 4.2.1.46). Catalysed by dTDP-glucose 4,6-dehydratase: F506_01190, F506_19965.
3) dTDP-4-oxo-6-deoxy-D-glucose <=> dTDP-4-dehydro-beta-L-rhamnose (R06514, EC 5.1.3.13). Catalysed by dTDP-4-dehydrorhamnose 3,5-epimerase: F506_19975, F506_19995.
4) dTDP-4-dehydro-beta-L-rhamnose <=> dTDP-L-rhamnose. dTDP-L-rhamnose + NADP+ <=> dTDP-4-dehydro-beta-L-rhamnose + NADPH + H+ (R02777, EC 1.1.1.133). Catalysed by dTDP-4-dehydrorhamnose reductase: F506_19980.

## Lipoic acid biosynthesis, plants and bacteria, octanoyl-ACP => dihydrolipoyl-E2/H (module M00881, complete in this genome)
1) Octanoyl-[acp] <=> [Lipoyl-carrier protein E2]-N6-octanoyl-L-lysine. Octanoyl-[acp] + Lipoyl-carrier protein E2 <=> [Lipoyl-carrier protein E2]-N6-octanoyl-L-lysine + Acyl-carrier protein (R12427, EC 2.3.1.181). Catalysed by lipoyl(octanoyl) transferase: F506_22265.
2) [Lipoyl-carrier protein E2]-N6-octanoyl-L-lysine <=> Enzyme N6-(dihydrolipoyl)lysine. [Lipoyl-carrier protein E2]-N6-octanoyl-L-lysine + [Fe-S] cluster scaffold protein carrying a [4Fe-4S]2+ cluster + 2 S-Adenosyl-L-methionine + 2 Reduced [2Fe-2S] ferredoxin + 8 H+ <=> Enzyme N6-(dihydrolipoyl)lysine + [Fe-S] cluster scaffold protein + 2 Hydrogen sulfide + 4 Fe2+ + 2 L-Methionine + 2 5'-Deoxyadenosine + 2 Oxidized [2Fe-2S] ferredoxin (R12423, EC 2.8.1.8). Catalysed by lipoyl synthase: F506_22260.
3) From the substrate of step 1: Octanoyl-[acp] <=> [Glycine cleavage system H]-N6-octanoyl-L-lysine. Octanoyl-[acp] + Glycine cleavage system H <=> [Glycine cleavage system H]-N6-octanoyl-L-lysine + Acyl-carrier protein (R12428, EC 2.3.1.181). Catalysed by lipoyl(octanoyl) transferase: F506_22265.
4) [Glycine cleavage system H]-N6-octanoyl-L-lysine <=> Dihydrolipoylprotein. [Glycine cleavage system H]-N6-octanoyl-L-lysine + [Fe-S] cluster scaffold protein carrying a [4Fe-4S]2+ cluster + 2 S-Adenosyl-L-methionine + 2 Reduced [2Fe-2S] ferredoxin + 8 H+ <=> Dihydrolipoylprotein + [Fe-S] cluster scaffold protein + 2 Hydrogen sulfide + 4 Fe2+ + 2 L-Methionine + 2 5'-Deoxyadenosine + 2 Oxidized [2Fe-2S] ferredoxin (R12424, EC 2.8.1.8). Catalysed by lipoyl synthase: F506_22260.

## Guanine ribonucleotide degradation, GMP => Urate (module M00959, complete in this genome)
1) GMP <=> Guanosine. GMP + H2O <=> Guanosine + Orthophosphate (R01227, EC 3.1.3.5). Catalysed by 5'-nucleotidase: F506_03170; 5'/3'-nucleotidase: F506_10875.
2) Guanosine <=> Guanine. Guanosine + Orthophosphate <=> Guanine + alpha-D-Ribose 1-phosphate (R02147, EC 2.4.2.1). Catalysed by purine-nucleoside/S-methyl-5'-thioadenosine phosphorylase / adenosine deaminase: F506_10675; purine/pyrimidine-nucleoside phosphorylase: F506_18585.
3) Guanine <=> Xanthine. Guanine + H2O <=> Xanthine + Ammonia (R01676, EC 3.5.4.3). Catalysed by guanine deaminase: F506_08780.
4) Xanthine <=> Urate. Reaction R02103 (F506_22145, F506_22140, F506_08795, F506_08790, F506_22135), as in step 7 of module M00958.

## UDP-MurNAc biosynthesis, anhMurNAc => UDP-MurNAc (module M00996, complete in this genome)
1) 1,6-Anhydro-N-acetyl-beta-muramate <=> N-Acetylmuramic acid 6-phosphate. ATP + 1,6-Anhydro-N-acetyl-beta-muramate + H2O <=> ADP + N-Acetylmuramic acid 6-phosphate (R12755, EC 2.7.1.170). Catalysed by anhydro-N-acetylmuramic acid kinase: F506_00860.
2) N-Acetylmuramic acid 6-phosphate <=> N-Acetylmuramate. N-Acetylmuramic acid 6-phosphate + H2O <=> N-Acetylmuramate + Orthophosphate (R11785, EC 3.1.3.105). Catalysed by N-acetyl-D-muramate 6-phosphate phosphatase: F506_21085.
3) N-Acetylmuramate <=> N-Acetylmuramic acid alpha-1-phosphate. N-Acetylmuramate + ATP <=> N-Acetylmuramic acid alpha-1-phosphate + ADP (R11024, EC 2.7.1.221). Catalysed by N-acetylmuramate 1-kinase: F506_06815.
4) N-Acetylmuramic acid alpha-1-phosphate <=> UDP-N-acetylmuramate. N-Acetylmuramic acid alpha-1-phosphate + UTP <=> UDP-N-acetylmuramate + Diphosphate (R11025, EC 2.7.7.99). Catalysed by N-acetyl-alpha-D-muramate 1-phosphate uridylyltransferase: F506_06810.

## Serine biosynthesis, glycerate-3P => serine (module M00020, complete in this genome)
1) 3-Phospho-D-glycerate <=> 3-Phosphonooxypyruvate. 3-Phospho-D-glycerate + NAD+ <=> 3-Phosphonooxypyruvate + NADH + H+ (R01513, EC 1.1.1.95). Catalysed by D-3-phosphoglycerate dehydrogenase / 2-oxoglutarate reductase: F506_02765, F506_02840.
2) 3-Phosphonooxypyruvate <=> O-Phospho-L-serine. O-Phospho-L-serine + 2-Oxoglutarate <=> 3-Phosphonooxypyruvate + L-Glutamate (R04173, EC 2.6.1.52). Catalysed by phosphoserine aminotransferase: F506_21060.
3) O-Phospho-L-serine <=> L-Serine. O-Phospho-L-serine + H2O <=> L-Serine + Orthophosphate (R00582, EC 3.1.3.3). Catalysed by phosphoserine phosphatase: F506_10585.

## Phenylalanine biosynthesis, chorismate => phenylpyruvate => phenylalanine (module M00024, complete in this genome)
1) Chorismate <=> Prephenate (R01715, EC 5.4.99.5). Catalysed by chorismate mutase: F506_14285; chorismate mutase / prephenate dehydratase: F506_21055.
2) Prephenate <=> Phenylpyruvate. Prephenate <=> Phenylpyruvate + H2O + CO2 (R01373, EC 4.2.1.51, 4.2.1.91). Catalysed by cyclohexadienyl dehydratase: F506_03795; chorismate mutase / prephenate dehydratase: F506_21055.
3) Phenylpyruvate <=> L-Phenylalanine. L-Phenylalanine + 2-Oxoglutarate <=> Phenylpyruvate + L-Glutamate (R00694, EC 2.6.1.57, 2.6.1.9). Catalysed by histidinol-phosphate aminotransferase: F506_03565, F506_19275, F506_21050; aromatic-amino-acid transaminase: F506_10105.

## Proline biosynthesis, glutamate => proline (module M00015, complete in this genome)
1) L-Glutamate <=> L-Glutamyl 5-phosphate. ATP + L-Glutamate <=> ADP + L-Glutamyl 5-phosphate (R00239, EC 2.7.2.11). Catalysed by glutamate 5-kinase: F506_00670.
2) L-Glutamyl 5-phosphate <=> L-Glutamate 5-semialdehyde. L-Glutamate 5-semialdehyde + Orthophosphate + NADP+ <=> L-Glutamyl 5-phosphate + NADPH + H+ (R03313, EC 1.2.1.41). Catalysed by glutamate-5-semialdehyde dehydrogenase: F506_06245.
3) L-Glutamate 5-semialdehyde <=> (S)-1-Pyrroline-5-carboxylate. L-Glutamate 5-semialdehyde <=> (S)-1-Pyrroline-5-carboxylate + H2O (R03314). Non-enzymatic.
4) (S)-1-Pyrroline-5-carboxylate <=> L-Proline. L-Proline + NADP+ <=> (S)-1-Pyrroline-5-carboxylate + NADPH + H+ (R01251, EC 1.5.1.2). Catalysed by pyrroline-5-carboxylate reductase: F506_05885.

## UDP-Glc biosynthesis, Glc => UDP-Glc (module M00549, complete in this genome)
1) alpha-D-Glucose <=> alpha-D-Glucose 6-phosphate. ATP + alpha-D-Glucose <=> ADP + alpha-D-Glucose 6-phosphate (R01786, EC 2.7.1.2). Catalysed by glucokinase: F506_07180.
2) alpha-D-Glucose 6-phosphate <=> D-Glucose 1-phosphate. D-Glucose 1-phosphate <=> alpha-D-Glucose 6-phosphate (R00959, EC 5.4.2.2). Catalysed by phosphomannomutase / phosphoglucomutase: F506_01325.
3) D-Glucose 1-phosphate <=> UDP-glucose. UTP + D-Glucose 1-phosphate <=> Diphosphate + UDP-glucose (R00289, EC 2.7.7.9). Catalysed by UTP--glucose-1-phosphate uridylyltransferase: F506_11625, F506_15605.

## Phosphatidylethanolamine (PE) biosynthesis, PA => PS => PE (module M00093, complete in this genome)
1) Phosphatidate <=> CDP-diacylglycerol. CTP + Phosphatidate <=> Diphosphate + CDP-diacylglycerol (R01799, EC 2.7.7.41). Catalysed by phosphatidate cytidylyltransferase: F506_11695.
2) CDP-diacylglycerol <=> Phosphatidylserine. CDP-diacylglycerol + L-Serine <=> CMP + Phosphatidylserine (R01800, EC 2.7.8.8). Catalysed by CDP-diacylglycerol---serine O-phosphatidyltransferase: F506_13940.
3) Phosphatidylserine <=> Phosphatidylethanolamine. Phosphatidylserine <=> Phosphatidylethanolamine + CO2 (R02055, EC 4.1.1.65). Catalysed by phosphatidylserine decarboxylase: F506_13945.

## Arginine biosynthesis, ornithine => arginine (module M00844, complete in this genome)
1) Carbamoyl phosphate + L-Ornithine <=> L-Citrulline. Carbamoyl phosphate + L-Ornithine <=> Orthophosphate + L-Citrulline (R01398, EC 2.1.3.3). Catalysed by ornithine carbamoyltransferase: F506_18570.
2) L-Citrulline + L-Aspartate <=> N-(L-Arginino)succinate. ATP + L-Citrulline + L-Aspartate <=> AMP + Diphosphate + N-(L-Arginino)succinate (R01954, EC 6.3.4.5). Catalysed by argininosuccinate synthase: F506_18580.
3) N-(L-Arginino)succinate <=> L-Arginine + Fumarate. N-(L-Arginino)succinate <=> Fumarate + L-Arginine (R01086, EC 4.3.2.1). Catalysed by argininosuccinate lyase: F506_06025, F506_09145.

## GDP-Man biosynthesis, Fru-6P => GDP-Man (module M01000, complete in this genome)
1) D-Fructose 6-phosphate <=> D-Mannose 6-phosphate. D-Mannose 6-phosphate <=> D-Fructose 6-phosphate (R00772, EC 5.3.1.8). Catalysed by mannose-1-phosphate guanylyltransferase / mannose-6-phosphate isomerase: cpsB (F506_20990).
2) D-Mannose 6-phosphate <=> D-Mannose 1-phosphate (R01818, EC 5.4.2.8). Catalysed by phosphomannomutase / phosphoglucomutase: F506_01325.
3) D-Mannose 1-phosphate <=> GDP-mannose. GTP + D-Mannose 1-phosphate <=> Diphosphate + GDP-mannose (R00885, EC 2.7.7.13). Catalysed by mannose-1-phosphate guanylyltransferase / mannose-6-phosphate isomerase: cpsB.

## GDP-D-Rha biosynthesis, GDP-Man => GDP-D-Rha (module M01018, complete in this genome)
1) GDP-mannose <=> GDP-4-dehydro-6-deoxy-D-mannose. GDP-mannose <=> GDP-4-dehydro-6-deoxy-D-mannose + H2O (R00888, EC 4.2.1.47). Catalysed by GDPmannose 4,6-dehydratase: F506_01300.
2) GDP-4-dehydro-6-deoxy-D-mannose <=> GDP-6-deoxy-D-mannose. GDP-6-deoxy-D-mannose + NAD+ <=> GDP-4-dehydro-6-deoxy-D-mannose + NADH + H+ (R03397, EC 1.1.1.281). Catalysed by GDP-4-dehydro-6-deoxy-D-mannose reductase: F506_01240. Alternatively: GDP-6-deoxy-D-mannose + NADP+ <=> GDP-4-dehydro-6-deoxy-D-mannose + NADPH + H+ (R03399, EC 1.1.1.281). Catalysed by GDP-4-dehydro-6-deoxy-D-mannose reductase: F506_01240.

## Glutathione biosynthesis, glutamate => glutathione (module M00118, complete in this genome)
1) L-Glutamate <=> gamma-L-Glutamyl-L-cysteine. ATP + L-Glutamate + L-Cysteine <=> ADP + Orthophosphate + gamma-L-Glutamyl-L-cysteine (R00894, EC 6.3.2.2). Catalysed by glutamate---cysteine ligase: F506_08205, F506_21805; glutamate---cysteine ligase / carboxylate-amine ligase: F506_07125.
2) gamma-L-Glutamyl-L-cysteine <=> Glutathione. ATP + gamma-L-Glutamyl-L-cysteine + Glycine <=> ADP + Orthophosphate + Glutathione (R00497, EC 6.3.2.3). Catalysed by glutathione synthase: F506_21800.

## Phosphate acetyltransferase-acetate kinase pathway, acetyl-CoA => acetate (module M00579, complete in this genome)
1) Acetyl-CoA <=> Acetyl phosphate. Acetyl-CoA + Orthophosphate <=> CoA + Acetyl phosphate (R00230, EC 2.3.1.8). Catalysed by phosphate acetyltransferase: F506_13050.
2) Acetyl phosphate <=> Acetate. ATP + Acetate <=> ADP + Acetyl phosphate (R00315, EC 2.7.2.1). Catalysed by acetate kinase: F506_13055.

## Proline degradation, proline => glutamate (module M00970, complete in this genome)
1) L-Proline <=> (S)-1-Pyrroline-5-carboxylate. L-Proline + Quinone <=> (S)-1-Pyrroline-5-carboxylate + Hydroquinone (R01253, EC 1.5.5.2). Catalysed by RHH-type transcriptional regulator, proline utilization regulon repressor / proline dehydrogenase / delta 1-pyrroline-5-carboxylate dehydrogenase: putA (F506_08925).
2) (S)-1-Pyrroline-5-carboxylate <=> L-Glutamate 5-semialdehyde. L-Glutamate 5-semialdehyde <=> (S)-1-Pyrroline-5-carboxylate + H2O (R03314). Non-enzymatic.
3) L-Glutamate 5-semialdehyde <=> L-Glutamate. L-Glutamate 5-semialdehyde + NADP+ + H2O <=> L-Glutamate + NADPH + H+ (R13148, EC 1.2.1.88). Catalysed by RHH-type transcriptional regulator, proline utilization regulon repressor / proline dehydrogenase / delta 1-pyrroline-5-carboxylate dehydrogenase: putA.

## Reductive pentose phosphate cycle (Calvin cycle) (module M00165, partly present)
1) CO2 + D-Ribulose 1,5-bisphosphate <=> 3-Phospho-D-glycerate. Reaction R00024. No gene is listed for this step.
2) 3-Phospho-D-glycerate <=> 3-Phospho-D-glyceroyl phosphate. Reaction R01512 (F506_06645, F506_12510), as in step 5 of module M00552.
3) 3-Phospho-D-glyceroyl phosphate <=> D-Glyceraldehyde 3-phosphate. Reaction R01061 (gapA), as in step 4 of module M00552.
4) D-Glyceraldehyde 3-phosphate <=> Glycerone phosphate (R01015, EC 5.3.1.1). Catalysed by triosephosphate isomerase (TIM): F506_16690.
5) D-Glyceraldehyde 3-phosphate + Glycerone phosphate <=> D-Fructose 1,6-bisphosphate. D-Fructose 1,6-bisphosphate <=> Glycerone phosphate + D-Glyceraldehyde 3-phosphate (R01068, EC 4.1.2.13). Catalysed by fructose-bisphosphate aldolase, class II: F506_06655.
6) D-Fructose 1,6-bisphosphate <=> D-Fructose 6-phosphate. D-Fructose 1,6-bisphosphate + H2O <=> D-Fructose 6-phosphate + Orthophosphate (R00762, EC 3.1.3.11). Catalysed by fructose-1,6-bisphosphatase I: F506_07545.
7) D-Fructose 6-phosphate + D-Glyceraldehyde 3-phosphate <=> D-Erythrose 4-phosphate + D-Xylulose 5-phosphate. Reaction R01067 (F506_00965, F506_00970, F506_18655), as in step 1 of module M00007.
8) D-Erythrose 4-phosphate + Glycerone phosphate <=> Sedoheptulose 1,7-bisphosphate. Sedoheptulose 1,7-bisphosphate <=> Glycerone phosphate + D-Erythrose 4-phosphate (R01829, EC 4.1.2.13). Catalysed by fructose-bisphosphate aldolase, class II: F506_06655.
9) From the product of step 7: D-Erythrose 4-phosphate + D-Fructose 6-phosphate <=> Sedoheptulose 7-phosphate + D-Glyceraldehyde 3-phosphate. Reaction R08575 (F506_20940), as in step 2 of module M00007.
10) From the product of step 8: Sedoheptulose 1,7-bisphosphate <=> Sedoheptulose 7-phosphate. Reaction R01845. No gene is listed for this step.
11) Sedoheptulose 7-phosphate + D-Glyceraldehyde 3-phosphate <=> D-Ribose 5-phosphate + D-Xylulose 5-phosphate. Reaction R01641 (F506_00965, F506_00970, F506_18655), as in step 3 of module M00007.
12) D-Ribose 5-phosphate <=> D-Ribulose 5-phosphate. Reaction R01056 (F506_20855), as in step 5 of module M00007.
13) From the product of step 11: D-Xylulose 5-phosphate <=> D-Ribulose 5-phosphate. Reaction R01529 (F506_01955), as in step 4 of module M00007.
14) D-Ribulose 5-phosphate <=> D-Ribulose 1,5-bisphosphate. Reaction R01523. No gene is listed for this step.

## Pentose phosphate pathway (Pentose phosphate cycle) (module M00004, partly present)
1) beta-D-Glucose 6-phosphate <=> D-Glucono-1,5-lactone 6-phosphate. Reaction R02736 (F506_07185, F506_20925), as in step 1 of module M00008. Alternatively: beta-D-Glucose 6-phosphate + NAD+ <=> D-Glucono-1,5-lactone 6-phosphate + NADH + H+ (R10907, EC 1.1.1.363). Catalysed by glucose-6-phosphate 1-dehydrogenase: F506_07185, F506_20925.
2) D-Glucono-1,5-lactone 6-phosphate <=> 6-Phospho-D-gluconate. Reaction R02035 (F506_09975), as in step 2 of module M00008.
3) 6-Phospho-D-gluconate <=> D-Ribulose 5-phosphate. Reaction R01528 or R10221. No gene is listed for this step.
4) D-Ribulose 5-phosphate <=> D-Xylulose 5-phosphate. Reaction R01529 (F506_01955), as in step 4 of module M00007.
5) From the product of step 3: D-Ribulose 5-phosphate <=> D-Ribose 5-phosphate. Reaction R01056 (F506_20855), as in step 5 of module M00007.
6) D-Ribose 5-phosphate + D-Xylulose 5-phosphate <=> Sedoheptulose 7-phosphate + D-Glyceraldehyde 3-phosphate. Reaction R01641 (F506_00965, F506_00970, F506_18655), as in step 3 of module M00007.
7) Sedoheptulose 7-phosphate + D-Glyceraldehyde 3-phosphate <=> D-Erythrose 4-phosphate + D-Fructose 6-phosphate. Reaction R08575 (F506_20940), as in step 2 of module M00007.
8) D-Erythrose 4-phosphate + D-Xylulose 5-phosphate <=> D-Fructose 6-phosphate + D-Glyceraldehyde 3-phosphate. Reaction R01067 (F506_00965, F506_00970, F506_18655), as in step 1 of module M00007.
9) D-Fructose 6-phosphate <=> alpha-D-Glucose 6-phosphate. alpha-D-Glucose 6-phosphate <=> D-Fructose 6-phosphate (R13199, EC 5.3.1.9). Catalysed by glucose-6-phosphate isomerase: F506_20920.
10) alpha-D-Glucose 6-phosphate <=> beta-D-Glucose 6-phosphate (R02739, EC 5.1.3.15, 5.3.1.9). Catalysed by glucose-6-phosphate 1-epimerase: F506_19775; glucose-6-phosphate isomerase: F506_20920.

## KDO2-lipid A biosynthesis, Raetz pathway, LpxL-LpxM type (module M00060, partly present)
1) UDP-N-acetyl-alpha-D-glucosamine <=> UDP-3-O-(3-hydroxytetradecanoyl)-N-acetylglucosamine. (3R)-3-Hydroxytetradecanoyl-[acyl-carrier protein] + UDP-N-acetyl-alpha-D-glucosamine <=> Acyl-carrier protein + UDP-3-O-(3-hydroxytetradecanoyl)-N-acetylglucosamine (R04567, EC 2.3.1.129). Catalysed by UDP-N-acetylglucosamine acyltransferase: F506_11730.
2) UDP-3-O-(3-hydroxytetradecanoyl)-N-acetylglucosamine <=> UDP-3-O-(3-hydroxytetradecanoyl)-D-glucosamine. UDP-3-O-(3-hydroxytetradecanoyl)-N-acetylglucosamine + H2O <=> UDP-3-O-(3-hydroxytetradecanoyl)-D-glucosamine + Acetate (R04587, EC 3.5.1.108). Catalysed by UDP-3-O-[3-hydroxymyristoyl] N-acetylglucosamine deacetylase: F506_00560.
3) UDP-3-O-(3-hydroxytetradecanoyl)-D-glucosamine <=> UDP-2,3-bis(3-hydroxytetradecanoyl)glucosamine. UDP-3-O-(3-hydroxytetradecanoyl)-D-glucosamine + (3R)-3-Hydroxytetradecanoyl-[acyl-carrier protein] <=> UDP-2,3-bis(3-hydroxytetradecanoyl)glucosamine + Acyl-carrier protein (R04550, EC 2.3.1.191). Catalysed by UDP-3-O-[3-hydroxymyristoyl] glucosamine N-acyltransferase: F506_11720.
